Thiamine metabolism in Streptococcus pneumoniae GA04216
Subsystem of AGORA2 Streptococcus pneumoniae GA04216, a genome-scale metabolic model of Streptococcus pneumoniae GA04216, version 2.01. It holds 9 reactions and 12 genes.

reaction | equation | compartment | EC | gene rule | PMID
tRNA uracil 4-sulfurtransferase | Adenylyl-[ThiS protein] + S-sulfanylcysteine-[IscS protein] + NADPH <-> AMP + HS-[IscS protein] + NADP+ + Thiocarboxy-[ThiS protein] | cytosol | - | 1069624.3.831_15.peg | -
thiazole phosphate synthesis | ATP + L-cysteine + 1-deoxy-D-xylulose 5-phosphate + L-tyrosine -> 4-Hydroxy-benzyl alcohol + 4-Methyl-5-(2-phosphoethyl)-thiazole + L-alanine + AMP + CO2 + H2O + H+ + Diphosphate | cytosol | - | unknown genes and CN21_RS08070 and unknown genes | -
thiamine-phosphate diphosphorylase | 2-Methyl-4-amino-5-hydroxymethylpyrimidine diphosphate + 4-Methyl-5-(2-phosphoethyl)-thiazole + H+ -> Diphosphate + Thiamin monophosphate | cytosol | 2.5.1.3 | CN21_RS06285 or CN21_RS06320 | -
Thiamine-phosphate diphosphorylase | 2-Methyl-4-amino-5-hydroxymethylpyrimidine diphosphate + 4-Methyl-5-[2-(phosphonooxy)ethyl]-1,3-thiazole-2-carboxylate + 2 H+ <-> CO2 + Diphosphate + Thiamin monophosphate | cytosol | - | 1069624.3.670_5.peg or 1069624.3.677_5.peg | -
Thiamin Pyrophosphokinase (Ec 2.7.6.2) | ATP + Thiamin -> AMP + H+ + Thiamine diphosphate | cytosol | 2.7.6.2 | CN21_RS12230 | -
thiaminase | H2O + Thiamin -> 4-Amino-5-hydroxymethyl-2-methylpyrimidine + 4-Methyl-5-(2-hydroxyethyl)-thiazole + H+ | cytosol | 3.5.99.2 | CN21_RS06305 | -
hydroxymethylpyrimidine kinase (ATP) | 4-Amino-5-hydroxymethyl-2-methylpyrimidine + ATP -> 4-Amino-2-methyl-5-phosphomethylpyrimidine + ADP + H+ | cytosol | 2.7.1.49 | CN21_RS06325 | -
phosphomethylpyrimidine kinase | 4-Amino-2-methyl-5-phosphomethylpyrimidine + ATP -> 2-Methyl-4-amino-5-hydroxymethylpyrimidine diphosphate + ADP | cytosol | 2.7.4.7 | 1069624.3.678_18.peg | -
hydroxyethylthiazole kinase | 4-Methyl-5-(2-hydroxyethyl)-thiazole + ATP -> 4-Methyl-5-(2-phosphoethyl)-thiazole + ADP + H+ | cytosol | 2.7.1.50 | CN21_RS06280 or CN21_RS06315 | -

Genes: CN21_RS06280, CN21_RS06315, CN21_RS06325, 1069624.3.678_18.peg, 1069624.3.831_15.peg, CN21_RS08070, CN21_RS12230, CN21_RS06305, CN21_RS06285, CN21_RS06320, 1069624.3.670_5.peg, 1069624.3.677_5.peg